Cardiolipin Biosynthesis CL(15:0/18:0/i-18:0/19:0) (PW223544)

Organism: Homo sapiens
Category: Metabolic

Description
Cardiolipin (CL) is an important component of the inner mitochondrial membrane where it constitutes about 20% of the total lipid composition. It is essential for the optimal function of numerous enzymes that are involved in mitochondrial energy metabolism (Wikipedia). Cardiolipin biosynthesis occurs mainly in the mitochondria, but there also exists an alternative synthesis route for CDP-diacylglycerol that takes place in the endoplasmic reticulum. This second route may supplement this pathway. All membrane-localized enzymes are coloured dark green in the image. First, dihydroxyacetone phosphate (or glycerone phosphate) from glycolysis is used by the cytosolic enzyme glycerol-3-phosphate dehydrogenase [NAD(+)] to synthesize sn-glycerol 3-phosphate. Second, the mitochondrial outer membrane enzyme glycerol-3-phosphate acyltransferase esterifies an acyl-group to the sn-1 position of sn-glycerol 3-phosphate to form 1-acyl-sn-glycerol 3-phosphate (lysophosphatidic acid or LPA). Third, the enzyme 1-acyl-sn-glycerol-3-phosphate acyltransferase converts LPA into phosphatidic acid (PA or 1,2-diacyl-sn-glycerol 3-phosphate) by esterifying an acyl-group to the sn-2 position of the glycerol backbone. PA is then transferred to the inner mitochondrial membrane to continue cardiolipin synthesis. Fourth, magnesium-dependent phosphatidate cytidylyltransferase catalyzes the conversion of PA into CDP-diacylglycerol. Fifth, CDP-diacylglycerol--glycerol-3-phosphate 3-phosphatidyltransferase synthesizes phosphatidylglycerophosphate (PGP). Sixth, phosphatidylglycerophosphatase and protein-tyrosine phosphatase dephosphorylates PGP to form phosphatidylglycerol (PG). Last, cardiolipin synthase catalyzes the synthesis of cardiolipin by transferring a phosphatidyl group from a second CDP-diacylglycerol to PG. It requires a divalent metal cation cofactor.

Reactions among these elements
1. Dihydroxyacetone phosphate + NADH => Glycerol 3-phosphate + NAD; enzyme: Glycerol-3-phosphate dehydrogenase [NAD(+)], cytoplasmic (GPD1)
2. CDP-DG(15:0/15:0) + Glycerol 3-phosphate => PGP(15:0/15:0) + Cytidine monophosphate; enzyme: CDP-diacylglycerol--glycerol-3-phosphate 3-phosphatidyltransferase, mitochondrial

Proteins
Glycerol-3-phosphate dehydrogenase [NAD(+)], cytoplasmic (GPD1, P21695); 1-Acyl-sn-glycerol-3-phosphate acyltransferase epsilon (AGPAT5, Q9NUQ2); Phosphatidate cytidylyltransferase 2 (CDS2, O95674); CDP-diacylglycerol--glycerol-3-phosphate 3-phosphatidyltransferase, mitochondrial (PGS1, Q32NB8); Phosphatidylglycerophosphatase and protein-tyrosine phosphatase 1 (PTPMT1, Q8WUK0); Cardiolipin synthase (CRLS1, Q9UJA2); Glycerol-3-phosphate acyltransferase

Genes in the diagram
GPAM

Metabolites
CDP-DG(15:0/15:0); Coenzyme A; Cytidine monophosphate; Cytidine triphosphate; Dihydroxyacetone phosphate; Glycerol 3-phosphate; Hydrogen Ion; LysoPA(15:0/0:0); NAD; NADH; Oleoyl-CoA; PA(15:0/15:0); PG(16:0/16:0); PGP(15:0/15:0); Phosphate; Pyrophosphate; Tetradecanoyl-CoA ; Water

References
PMID 16678169, PMID 21173190, PMID 22409430, PMID 16460752